Geraniol degradation in Salmonella enterica subsp enterica serovar Agona str 33 A 05
Subsystem of AGORA2 Salmonella enterica subsp enterica serovar Agona str 33 A 05, a genome-scale metabolic model of Salmonella enterica subsp enterica serovar Agona str 33 A 05, version 2.01. It holds 4 reactions and 9 genes.

- Geranyl diphosphate + H2O ⇌ (3R)-Linalool + Diphosphate in the cytosol. geranyl-diphosphate diphosphate-lyase [(3R)-linalool-forming], encoded by WP_000424187.1 or SA33_RS17580.
- H2O + NAD+ + trans-Citral ⇌ Geranic acid + 2 H+ + NADH in the cytosol. geranial:NAD+ oxidoreductase, encoded by WP_001289141.1 or SA33_RS09950 or WP_000799940.1.
- 3-Hydroxy-5-methylhex-4-enoyl-CoA + NAD+ ⇌ 5-Methyl-3-oxo-4-hexenoyl-CoA + H+ + NADH in the cytosol. 3-hydroxy-5-methylhex-4-enoyl-CoA:NAD+ oxidoreductase, encoded by SA33_RS20085 or SA33_RS21365.
- 3-Hydroxy-3-(4-methylpent-3-en-1-yl)glutaryl-CoA ⇌ 7-Methyl-3-oxo-6-octenoyl-CoA + Acetate in the cytosol. 3-hydroxy-3-(4-methylpent-3-en-1-yl)glutaryl-CoA acetate-lyase, encoded by WP_001029668.1 or SA33_RS10925.